superpathway of chorismate metabolism in Frischella perrara
Subsystem of KBase model GCF_000807275.1, a genome-scale metabolic model of Frischella perrara. It holds 3 reactions and 1 gene.
The model file names no subsystems; reactions are grouped by the subsystem or pathway that their identifiers have in BiGG, VMH, KEGG or MetaCyc, so a group may be only a fragment of its pathway.

- H2O + GTP -> Formate + H+ + 7,8-Dihydroneopterin 3'-triphosphate in the cytosol. GTP 7,8-8,9-dihydrolase (EC 3.5.4.16), encoded by FPB0191_RS03100. KEGG R00424.
- 1-4-Dihydroxy-2-naphthoate + Farnesylfarnesylgeraniol -> CO2 + PPi + 2-Demethylmenaquinol 8 in the cytosol. 1,4-dihydroxy-2-naphthoate octaprenyltransferase (EC 2.5.1.74), no gene assigned.
- S-Adenosyl-L-methionine + 2-Demethylmenaquinol 8 -> S-Adenosyl-homocysteine + H+ + Menaquinol 8 in the cytosol. S-adenosylmethione:2-demthylmenaquinole methyltransferase (menaquinone 8) (EC 2.1.1.163), no gene assigned.